Cardiolipin Biosynthesis CL(14:1(9Z)/18:0/18:1(9Z)/18:1(11Z)) (SMP0097390, PW098413)

Organism: Drosophila melanogaster
Category: Metabolite Pathway / Metabolic

Summary:
Cardiolipin (CL) is an important component of the inner mitochondrial membrane where it constitutes about 20% of the total lipid composition. It is essential for the optimal function of numerous enzymes that are involved in mitochondrial energy metabolism (Wikipedia). Cardiolipin biosynthesis occurs mainly in the mitochondria, but there also exists an alternative synthesis route for CDP-diacylglycerol that takes place in the endoplasmic reticulum. This second route may supplement this pathway. All membrane-localized enzymes are coloured dark green in the image. First, dihydroxyacetone phosphate (or glycerone phosphate) from glycolysis is used by the cytosolic enzyme glycerol-3-phosphate dehydrogenase [NAD(+)] to synthesize sn-glycerol 3-phosphate. Second, the mitochondrial outer membrane enzyme glycerol-3-phosphate acyltransferase esterifies an acyl-group to the sn-1 position of sn-glycerol 3-phosphate to form 1-acyl-sn-glycerol 3-phosphate (lysophosphatidic acid or LPA). Third, the enzyme 1-acyl-sn-glycerol-3-phosphate acyltransferase converts LPA into phosphatidic acid (PA or 1,2-diacyl-sn-glycerol 3-phosphate) by esterifying an acyl-group to the sn-2 position of the glycerol backbone. PA is then transferred to the inner mitochondrial membrane to continue cardiolipin synthesis. Fourth, magnesium-dependent phosphatidate cytidylyltransferase catalyzes the conversion of PA into CDP-diacylglycerol. Fifth, CDP-diacylglycerol--glycerol-3-phosphate 3-phosphatidyltransferase synthesizes phosphatidylglycerophosphate (PGP). Sixth, phosphatidylglycerophosphatase and protein-tyrosine phosphatase dephosphorylates PGP to form phosphatidylglycerol (PG). Last, cardiolipin synthase catalyzes the synthesis of cardiolipin by transferring a phosphatidyl group from a second CDP-diacylglycerol to PG. It requires a divalent metal cation cofactor.

Reactions and transport:
1. NADH + Dihydroxyacetone phosphate + Hydrogen Ion => NAD + Glycerol 3-phosphate; catalysed by Glycerol-3-phosphate dehydrogenase [NAD(+)], cytoplasmic (Gpdh)
2. Myristoleoyl-CoA + Glycerol 3-phosphate => Coenzyme A + LPA(14:1(9Z)/0:0); catalysed by BcDNA.GH07066 (mino)
3. Stearoyl-CoA + LPA(14:1(9Z)/0:0) => Coenzyme A + PA(14:1(9Z)/18:0); catalysed by 1-acyl-sn-glycerol-3-phosphate acyltransferase (Agpat1)
4. Transport: PA(14:1(9Z)/18:0) [Mitochondrial Outer Membrane] => PA(14:1(9Z)/18:0) [Mitochondrial Inner Membrane]
5. Cytidine triphosphate + PA(14:1(9Z)/18:0) => CDP-DG(14:1(9Z)/18:0) + Pyrophosphate; catalysed by Phosphatidate cytidylyltransferase (CdsA-RA); EC 2.7.7.41
6. CDP-DG(14:1(9Z)/18:0) + Glycerol 3-phosphate => Cytidine monophosphate + PGP(14:1(9Z)/18:0); catalysed by CDP-diacylglycerol--glycerol-3-phosphate 3-phosphatidyltransferase (PL D); EC 2.7.8.5
7. PGP(14:1(9Z)/18:0) + Water => PG(14:1(9Z)/18:0) + Phosphate; catalysed by Phosphatidylglycerophosphatase and protein-tyrosine phosphatase 1 (PTPMT1)
8. PG(14:1(9Z)/18:0) + CDP-DG(18:1(9Z)/18:1(11Z)) => Cytidine monophosphate + CL(14:1(9Z)/18:0/18:1(9Z)/18:1(11Z)); catalysed by Probable cardiolipin synthase (CMP-forming) (CLS)

Linked pathways:
Glycolysis via Dihydroxyacetone phosphate

Proteins:
Phosphatidate cytidylyltransferase (CdsA-RA, B6IDT4); BcDNA.GH07066 (mino, Q9Y137); 1-acyl-sn-glycerol-3-phosphate acyltransferase (Agpat1, Q9VYJ4); Glycerol-3-phosphate dehydrogenase [NAD(+)], cytoplasmic (Gpdh, Q9VML0); CDP-diacylglycerol--glycerol-3-phosphate 3-phosphatidyltransferase (PL D, Q9VE36); Phosphatidylglycerophosphatase and protein-tyrosine phosphatase 1 (PTPMT1, Q9VCI6); Probable cardiolipin synthase (CMP-forming) (CLS, Q9VBN4)

Metabolites:
CDP-DG(14:1(9Z)/18:0); CDP-DG(18:1(9Z)/18:1(11Z)); CL(14:1(9Z)/18:0/18:1(9Z)/18:1(11Z)); Coenzyme A; Cytidine monophosphate; Cytidine triphosphate; Dihydroxyacetone phosphate; Glycerol 3-phosphate; Hydrogen Ion; LPA(14:1(9Z)/0:0); Myristoleoyl-CoA; NAD; NADH; PA(14:1(9Z)/18:0); PG(14:1(9Z)/18:0); PGP(14:1(9Z)/18:0); Phosphate; Pyrophosphate; Stearoyl-CoA; Water

References:
PMID 21676256, PMID 22409430, PMID 21985965, PMID 10731132, PMID 12537568, PMID 12537572